Pathway: Glutathione metabolism - Helicobacter pylori v225d
KEGG pathway hpv00480
Organism: Helicobacter pylori v225d (Prokaryotes > Bacteria > Campylobacterota > Helicobacter)
The steps and any description are KEGG's general ones. This genome's genes are matched to them by orthology.
Only part of this genome's gene assignments is listed here.
Class: Metabolism > Metabolism of other amino acids

Reactions
  Glutathione => Cys-Gly + L-Glutamate. Glutathione + H2O <=> Cys-Gly + L-Glutamate (R00494, EC 3.4.19.13). Catalysed by gamma-glutamyltranspeptidase / glutathione hydrolase: ggt (HPV225_1138).
  Cys-Gly => Glycine + L-Cysteine. Cys-Gly + H2O <=> L-Cysteine + Glycine (R00899, EC 3.4.11.1). Catalysed by leucyl aminopeptidase: HPV225_0576.
  Glutathione + L-Amino acid => (5-L-Glutamyl)-L-amino acid + Cys-Gly. Glutathione + L-Amino acid <=> Cys-Gly + (5-L-Glutamyl)-L-amino acid (R01262, EC 2.3.2.2). Catalysed by gamma-glutamyltranspeptidase / glutathione hydrolase: ggt.
  R-S-Glutathione => R-S-Cysteinylglycine + L-Glutamate. R-S-Glutathione + H2O <=> R-S-Cysteinylglycine + L-Glutamate (R03916, EC 2.3.2.2). Catalysed by gamma-glutamyltranspeptidase / glutathione hydrolase: ggt.
  R-S-Cysteinylglycine => S-Substituted L-cysteine + Glycine. R-S-Cysteinylglycine + H2O <=> S-Substituted L-cysteine + Glycine (R04951, EC 3.4.11.1). Catalysed by leucyl aminopeptidase: HPV225_0576.
  NADP+ => NADPH. Isocitrate + NADP+ <=> 2-Oxoglutarate + CO2 + NADPH + H+ (R00267, EC 1.1.1.42). Catalysed by isocitrate dehydrogenase: icd (HPV225_0035).
  NADP+ => NADPH. beta-D-Glucose 6-phosphate + NADP+ <=> D-Glucono-1,5-lactone 6-phosphate + NADPH + H+ (R02736, EC 1.1.1.363, 1.1.1.49). Catalysed by glucose-6-phosphate 1-dehydrogenase: HPV225_1119.
  Putrescine => Spermidine. S-Adenosylmethioninamine + Putrescine <=> 5'-Methylthioadenosine + Spermidine (R01920, EC 2.5.1.16). Catalysed by spermidine synthase: HPV225_0851.
  Cadaverine => Aminopropylcadaverine. S-Adenosylmethioninamine + Cadaverine <=> 5'-Methylthioadenosine + Aminopropylcadaverine (R08359, EC 2.5.1.16). Catalysed by spermidine synthase: HPV225_0851.
